Galactose metabolism in Limosilactobacillus reuteri
Subsystem of Lactobacillus reuteri strain TMW1.112 (Tjmoutinho/Lactobacillus), a genome-scale metabolic model of Limosilactobacillus reuteri. It holds 15 reactions and 11 genes.
The model file names no subsystems; reactions are grouped by the subsystem or pathway that their identifiers have in BiGG, VMH, KEGG or MetaCyc, so a group may be only a fragment of its pathway.

reaction | equation | compartment | EC | gene rule | PMID
rxn00214_c: UDPglucose 4-epimerase | UDP-glucose <=> UDP-galactose | cytosol | 5.1.3.2 | 1598__SBML_DOT\SBML_DOT__peg_._311 | -
rxn00358_c: UDP-D-galactopyranose furanomutase | UDP-galactose <=> UDP-D-galacto-1,4-furanose | cytosol | 5.4.99.9 | 1598__SBML_DOT\SBML_DOT__peg_._1360 | -
rxn00355_c: UTP:alpha-D-galactose-1-phosphate uridylyltransferase | UTP + D-Galactose 1-phosphate <=> PPi + UDP-galactose | cytosol | 2.7.7.10 | 1598__SBML_DOT\SBML_DOT__peg_._1780 | -
rxn02318_c: D-Galactose 6-phosphate ketol-isomerase | 6-Phospho-D-galactose <=> D-Tagatose 6-phosphate | cytosol | 5.3.1.26 | 1598__SBML_DOT\SBML_DOT__peg_._460 | -
rxn02316_c: UTP:D-Tagatose 6-phosphate 1-phosphotransferase | UTP + D-Tagatose 6-phosphate <=> UDP + H+ + D-Tagatose 1,6-biphosphate | cytosol | 2.7.1.11 | 1598__SBML_DOT\SBML_DOT__peg_._1519 or 1598__SBML_DOT\SBML_DOT__peg_._748 | -
rxn02315_c: CTP:D-Tagatose 6-phosphate 1-phosphotransferase | CTP + D-Tagatose 6-phosphate <=> H+ + CDP + D-Tagatose 1,6-biphosphate | cytosol | 2.7.1.11 | 1598__SBML_DOT\SBML_DOT__peg_._1519 or 1598__SBML_DOT\SBML_DOT__peg_._748 | -
rxn02314_c: ATP:D-tagatose-6-phosphate 1-phosphotransferase | ATP + D-Tagatose 6-phosphate <=> ADP + H+ + D-Tagatose 1,6-biphosphate | cytosol | 2.7.1.11, 2.7.1.144, 2.7.1.56 | (1598__SBML_DOT\SBML_DOT__peg_._1519 or 1598__SBML_DOT\SBML_DOT__peg_._748) or 1598__SBML_DOT\SBML_DOT__peg_._1781 | -
rxn02317_c: ITP:D-Tagatose 6-phosphate 1-phosphotransferase | ITP + D-Tagatose 6-phosphate <=> H+ + IDP + D-Tagatose 1,6-biphosphate | cytosol | 2.7.1.11 | 1598__SBML_DOT\SBML_DOT__peg_._1519 or 1598__SBML_DOT\SBML_DOT__peg_._748 | -
rxn02596_c: a-galactosidase (stachyose) | H2O + Stachyose => Galactose + Melitose | cytosol | 3.2.1.22 | 1598__SBML_DOT\SBML_DOT__peg_._1127 or 1598__SBML_DOT\SBML_DOT__peg_._1128 | -
rxn00817_c: melibiose galactohydrolase | H2O + Melibiose <=> D-Glucose + Galactose | cytosol | 3.2.1.22 | 1598__SBML_DOT\SBML_DOT__peg_._1127 or 1598__SBML_DOT\SBML_DOT__peg_._1128 | -
rxn00808_c: ATP:D-galactose 1-phosphotransferase | ATP + Galactose <=> ADP + H+ + D-Galactose 1-phosphate | cytosol | 2.7.1.6 | 1598__SBML_DOT\SBML_DOT__peg_._1781 | -
rxn00818_c: Raffinose galactohydrolase | H2O + Melitose => Sucrose + Galactose | cytosol | 3.2.1.22 | 1598__SBML_DOT\SBML_DOT__peg_._1127 or 1598__SBML_DOT\SBML_DOT__peg_._1128 | -
rxn00575_c: sucrose glucohydrolase | H2O + Sucrose => D-Glucose + D-Fructose | cytosol | 3.2.1.10, 3.2.1.20, 3.2.1.48 | 1598__SBML_DOT\SBML_DOT__peg_._7 | -
rxn00783_c: 2-dehydro-3-deoxy-D-galactonate-6-phosphate D-glyceraldehyde-3-phosphate-lyase (pyruvate-forming) | 2-Dehydro-3-deoxy-D-galactonate 6-phosphate <=> Pyruvate + Glyceraldehyde3-phosphate | cytosol | 4.1.2.21, 4.1.2.55 | 1598__SBML_DOT\SBML_DOT__peg_._737 | -
rxn03838_c: rxn03838 | H2O + Manninotriose => Galactose + Melibiose | cytosol | 3.2.1.22 | 1598__SBML_DOT\SBML_DOT__peg_._1127 or 1598__SBML_DOT\SBML_DOT__peg_._1128 | -